One subsystem of AGORA2 Lactobacillus oris F0423, a genome-scale metabolic model of Lactobacillus oris F0423, version 2.01: 148 reactions and 112 genes.
Reactions are grouped by the subsystem they have in other AGORA2 strains.

1. Demand for ATP, Cytosolic
   ATP + H2O => ADP + H+ + phosphate  (cytoplasm)
   MetaNetX MNXR892

2. DNA replication
   => DNA replication  (cytoplasm)
   Genes: g.28499.CDS.882 and g.28499.CDS.932 and g.28499.CDS.1877 and g.28499.CDS.991 and g.28499.CDS.759 and g.28499.CDS.1937 and (g.28499.CDS.683 or g.28499.CDS.670) and g.28499.CDS.1067 and g.28499.CDS.1923 and g.28499.CDS.1432 and g.28499.CDS.1610 and g.28499.CDS.237 and g.28499.CDS.1783 and g.28499.CDS.591 and g.28499.CDS.1621 and g.28499.CDS.59 and g.28499.CDS.50 and g.28499.CDS.1876 and g.28499.CDS.848 and unknown gene and g.28499.CDS.73 and g.28499.CDS.1858 and g.28499.CDS.310

3. Protein biosynthesis
   => Protein biosynthesis  (cytoplasm)
   Genes: g.28499.CDS.1389 and g.28499.CDS.453 and g.28499.CDS.1958 and g.28499.CDS.953 and g.28499.CDS.2010 and g.28499.CDS.538 and g.28499.CDS.525 and g.28499.CDS.715 and g.28499.CDS.694 and g.28499.CDS.833 and g.28499.CDS.1932 and g.28499.CDS.1979 and g.28499.CDS.1077 and g.28499.CDS.1973 and g.28499.CDS.782 and g.28499.CDS.1989 and g.28499.CDS.364 and g.28499.CDS.1987 and g.28499.CDS.799 and g.28499.CDS.1427 and g.28499.CDS.1530 and g.28499.CDS.2004 and g.28499.CDS.134 and unknown gene and g.28499.CDS.1797 and g.28499.CDS.1919 and g.28499.CDS.1501 and g.28499.CDS.738 and g.28499.CDS.1882 and (g.28499.CDS.1719 or g.28499.CDS.1754) and g.28499.CDS.1940 and g.28499.CDS.1367 and g.28499.CDS.1990 and g.28499.CDS.61 and g.28499.CDS.605 and g.28499.CDS.1301 and g.28499.CDS.1885 and g.28499.CDS.258 and g.28499.CDS.1890 and g.28499.CDS.1014 and g.28499.CDS.1402 and g.28499.CDS.1588 and unknown gene and g.28499.CDS.1921 and (g.28499.CDS.903 or g.28499.CDS.87) and g.28499.CDS.2021 and g.28499.CDS.1967 and g.28499.CDS.2003 and g.28499.CDS.1939 and g.28499.CDS.1927 and g.28499.CDS.807 and g.28499.CDS.147 and g.28499.CDS.1985 and g.28499.CDS.1671 and g.28499.CDS.691 and g.28499.CDS.2022 and g.28499.CDS.1996 and g.28499.CDS.1651 and g.28499.CDS.401 and g.28499.CDS.1969 and g.28499.CDS.32 and unknown gene and g.28499.CDS.6 and g.28499.CDS.1340 and g.28499.CDS.1542 and g.28499.CDS.1961 and g.28499.CDS.1929 and g.28499.CDS.1943 and g.28499.CDS.1931 and g.28499.CDS.1983 and g.28499.CDS.270 and g.28499.CDS.1282 and g.28499.CDS.1993 and g.28499.CDS.1951 and g.28499.CDS.1095 and g.28499.CDS.2028 and g.28499.CDS.2019

4. RNA transcription
   => RNA transcription  (cytoplasm)
   Genes: g.28499.CDS.1512 and g.28499.CDS.31 and g.28499.CDS.2013 and g.28499.CDS.632 and g.28499.CDS.1481 and g.28499.CDS.247 and g.28499.CDS.1925 and g.28499.CDS.2027 and g.28499.CDS.244 and g.28499.CDS.1793 and g.28499.CDS.1632 and g.28499.CDS.190 and g.28499.CDS.1513

Boundary reactions, cytoplasm, leaves the system: 4-Hydroxy-benzyl alcohol; 5-Methylthio-D-ribose; Hydroquinone; Sodium; cardiolipin (tetratetradecanoyl, n-C14:0); cardiolipin (tetrahexadecanoyl, n-C16:0); cardiolipin (12-methyl-tetradecanoyl, anteiso-C15); L-homocysteine; teichuronic acid (GlcA + GalNac, 45 repeating unit).

Boundary reactions, cytoplasm, both ways: 4,5-dihydroxy-2,3-pentanedione; Produced biomass; Peptidoglycan polymer (n-1 subunits).

Boundary reactions, extracellular, both ways: 12-Dehydrocholate; meso-2,6-Diaminoheptanedioate; 2-Dehydro-3-deoxy-D-gluconate; 2-Demethylmenaquinone 8; 3-methyl-2-oxopentanoate; 4-Aminobutanoate; 4-Aminobenzoate; 4-Amino-5-hydroxymethyl-2-methylpyrimidine; 5-Fluorouracil; 7-Aminoclonazepam; chenodeoxycholate; Acetate; Acetaldehyde; N-acetyl-D-glucosamine; D-alanine; L-alanine; Allantoin; 7-Amino Nitrozepam; L-arabinose; Arabinotriose; Arbutin; L-arginine; Arsenobetaine; benzoate; Benzamide; calcium(2+); Cadmium; L-cysteinylglycine; Chloramphenicol; Cholate; Chloride; Carbon dioxide; Co2+; cytosine; crotonobetaine; Cu2+; Clonazepam; Dextrin; glycochenodeoxycholate; 5,6-Dihydro-5-fluorouracil; Diacetyl; 2-deoxy-D-ribose; Ethanol; Fe2+; Fe3+; Folate; D-Fructose; D-Galactose; galactitol; D-Glucosamine; gamma-butyrobetaine; glycocholate; D-glucose; D-gluconate; L-glutamate; Glycine; glycine betaine; Glycerol; Oxidized glutathione; Guanine; proton; Water; Hg2+; L-histidine; L-isoleucine; myo-inositol; potassium; D-lactate; L-lactate; Lactulose; Lactose; L-leucine; L-lysine; Maltose; D-Mannose; mannotriose (beta-1,4); Melibiose; D-Methionine; L-methionine; L-Methionine Sulfoxide; magnesium; Mn2+; D-Mannitol; Menaquinone 8; Sodium; Nitrosochloramphenicol; Ammonium; NMN; Nitrite; Nitrate; Nitrazepam, Benzalin, Neozepam; O2; octadecanoate (n-C18:0); Ornithine; Lead; L-phenylalanine; Protoheme; hydrogenphosphate; (R)-Pantothenate; L-proline; Putrescine; Pyridoxamine; Pyridoxal; Pyridoxine; Ubiquinone-8; Raffinose; D-ribose; Riboflavin; Salicin; D-glucitol; D-serine; L-serine; Siroheme; sulfate; Spermidine; Stachyose; o-Succinylbenzoate; Succinate; Sucrose; Taurine; taurocholate; taurochenodeoxycholate; Thiamin; Trehalose; L-tryptophan; L-tyrosine; uracil; L-valine; Xanthine; aldehydo-D-xylose; Xylooligosaccharide, xylotetraose; Zinc.

Genes: g.28499.CDS.882, g.28499.CDS.932, g.28499.CDS.1877, g.28499.CDS.991, g.28499.CDS.759, g.28499.CDS.1937, g.28499.CDS.683, g.28499.CDS.670, g.28499.CDS.1067, g.28499.CDS.1923, g.28499.CDS.1432, g.28499.CDS.1610, g.28499.CDS.237, g.28499.CDS.1783, g.28499.CDS.591, g.28499.CDS.1621, g.28499.CDS.59, g.28499.CDS.50, g.28499.CDS.1876, g.28499.CDS.848, g.28499.CDS.73, g.28499.CDS.1858, g.28499.CDS.310, g.28499.CDS.1389, g.28499.CDS.453, g.28499.CDS.1958, g.28499.CDS.953, g.28499.CDS.2010, g.28499.CDS.538, g.28499.CDS.525, g.28499.CDS.715, g.28499.CDS.694, g.28499.CDS.833, g.28499.CDS.1932, g.28499.CDS.1979, g.28499.CDS.1077, g.28499.CDS.1973, g.28499.CDS.782, g.28499.CDS.1989, g.28499.CDS.364, g.28499.CDS.1987, g.28499.CDS.799, g.28499.CDS.1427, g.28499.CDS.1530, g.28499.CDS.2004, g.28499.CDS.134, g.28499.CDS.1797, g.28499.CDS.1919, g.28499.CDS.1501, g.28499.CDS.738, g.28499.CDS.1882, g.28499.CDS.1719, g.28499.CDS.1754, g.28499.CDS.1940, g.28499.CDS.1367, g.28499.CDS.1990, g.28499.CDS.61, g.28499.CDS.605, g.28499.CDS.1301, g.28499.CDS.1885, g.28499.CDS.258, g.28499.CDS.1890, g.28499.CDS.1014, g.28499.CDS.1402, g.28499.CDS.1588, g.28499.CDS.1921, g.28499.CDS.903, g.28499.CDS.87, g.28499.CDS.2021, g.28499.CDS.1967, g.28499.CDS.2003, g.28499.CDS.1939, g.28499.CDS.1927, g.28499.CDS.807, g.28499.CDS.147, g.28499.CDS.1985, g.28499.CDS.1671, g.28499.CDS.691, g.28499.CDS.2022, g.28499.CDS.1996, g.28499.CDS.1651, g.28499.CDS.401, g.28499.CDS.1969, g.28499.CDS.32, g.28499.CDS.6, g.28499.CDS.1340, g.28499.CDS.1542, g.28499.CDS.1961, g.28499.CDS.1929, g.28499.CDS.1943, g.28499.CDS.1931, g.28499.CDS.1983, g.28499.CDS.270, g.28499.CDS.1282, g.28499.CDS.1993, g.28499.CDS.1951, g.28499.CDS.1095, g.28499.CDS.2028, g.28499.CDS.2019, g.28499.CDS.1512, g.28499.CDS.31, g.28499.CDS.2013, g.28499.CDS.632, g.28499.CDS.1481, g.28499.CDS.247, g.28499.CDS.1925, g.28499.CDS.2027, g.28499.CDS.244, g.28499.CDS.1793, g.28499.CDS.1632, g.28499.CDS.190, g.28499.CDS.1513

Subsystem: Exchange/demand reaction